Path2Models BMID000000142177: C5-Branched dibasic acid metabolism
Organism: Listeria monocytogenes SLCC2378
5 reactions and 7 genes.
The model assigns no subsystems; reactions are grouped by the KEGG pathway of their KEGG reaction, so a group may be only a fragment of its pathway. Arrows are two-way because the pipeline did not curate directions.

- H2O + citraconate(2-) ⇌ D-erythro-3-methylmalate(2-) in the intracellular. R03898 (EC 4.2.1.35), encoded by LMOSLCC2378_2005 or LMOSLCC2378_2006. KEGG R03898.
- NADH(2-) + CO(2) + 2-oxobutanoate ⇌ D-erythro-3-methylmalate(2-) + NAD(+) in the intracellular. (2R,3S)-3-methylmalate:NAD+ oxidoreductase (EC 1.1.1.85, 1.1.1.n5), encoded by LMOSLCC2378_2004. KEGG R00994.
- H2O + citraconate(2-) ⇌ D-citramalate(2-) in the intracellular. (R)-2-Methylmalate hydro-lyase (EC 4.2.1.35), encoded by LMOSLCC2378_2005 or LMOSLCC2378_2006. KEGG R03896.
- H(+) + 2 pyruvate ⇌ CO(2) + 2-acetyllactate in the intracellular. pyruvate:pyruvate acetaldehydetransferase (decarboxylating) (EC 2.2.1.6, 4.1.3.18), encoded by LMOSLCC2378_2000 or LMOSLCC2378_2001 or LMOSLCC2378_2022. KEGG R00006, R00226.
- H(+) + 2-acetyllactate ⇌ CO(2) + (R)-acetoin in the intracellular. 2-Acetolactate carboxy-lyase (EC 4.1.1.5), encoded by LMOSLCC2378_2008. KEGG R02947, R02948.

Genes: LMOSLCC2378_2005, LMOSLCC2378_2006, LMOSLCC2378_2004, LMOSLCC2378_2000, LMOSLCC2378_2001, LMOSLCC2378_2022, LMOSLCC2378_2008